Folate metabolism in Bacillus cereus BAG2X1 3
Subsystem of AGORA2 Bacillus cereus BAG2X1 3, a genome-scale metabolic model of Bacillus cereus BAG2X1 3, version 2.01. It holds 29 reactions and 39 genes.

1. 4-amino-4-deoxychorismate synthase (ADCS), EC 2.6.1.85
   chorismate + L-glutamine -> 4-amino-4-deoxychorismate + L-glutamate  (cytosol)
   Genes: 1053181.3.4958_21.peg or 1053181.3.4959_22.peg

2. 4-aminobenzoate synthase (ADCL), EC 4.1.3.38
   4-amino-4-deoxychorismate -> 4-Aminobenzoate + H+ + Pyruvate  (cytosol)
   Genes: 1053181.3.4957.peg

3. dihydropteroate synthase (DHPS), EC 2.5.1.15
   2-Amino-4-hydroxy-6-hydroxymethyl-7,8-dihydropteridine + 4-Aminobenzoate -> Dihydropteroate + H2O  (cytosol)
   Genes: (ICY_RS24570 or WP_002096146.1) or WP_000664638.1

4. dihydrofolate synthase (DHFS), EC 6.3.2.12
   ATP + Dihydropteroate + L-glutamate -> ADP + 7,8-Dihydrofolate + H+ + phosphate  (cytosol)
   Genes: 1053181.3.813_11_19.peg

5. dihydrofolate reductase (DHFOR2), EC 1.5.1.3
   7,8-Dihydrofolate + NADP+ <-> Folate + NADPH  (cytosol)
   Genes: WP_000637209.1 or ICY_RS20110 or ICY_RS13195

6. Dihydrofolate Reductase (DHFR), EC 1.5.1.3
   7,8-Dihydrofolate + H+ + NADPH <-> NADP+ + 5,6,7,8-Tetrahydrofolate  (cytosol)
   Genes: 1053181.3.2668_12.peg or 1053181.3.4069_12.peg or 1053181.3.4956_16.peg

7. 5-Formyltetrahydrofolate:L-glutamate N-formiminotransferase (5MTHFGLUNFT)
   5-formyltetrahydrofolate(2-) + L-glutamate <-> H+ + N-Formyl-L-glutamate + 5,6,7,8-Tetrahydrofolate  (cytosol)
   Genes: ICY_RS07065 or WP_000978790.1

8. TetrahydrofolateL-glutamate gamma-ligase (ADP-forming) (FPGS_tm), EC 6.3.2.17
   ATP + L-glutamate + 5,6,7,8-Tetrahydrofolate -> ADP + H+ + phosphate + Tetrahydrofolyl-[Glu](2)  (cytosol)
   Genes: 1053181.3.813_11_19.peg

9. Formate-Tetrahydrofolate Ligase (FTHFL), EC 6.3.2.17
   ATP + Formate + 5,6,7,8-Tetrahydrofolate -> 10-Formyltetrahydrofolate + ADP + phosphate  (cytosol)
   Genes: ICY_RS13515 or WP_033657169.1

10. Folylpolyglutamate Synthetase (10Fthf) (FPGS7), EC 6.3.2.17
   10-Formyltetrahydrofolate + ATP + 4 L-glutamate -> 10-formyltetrahydrofolate-[Glu](5) + ADP + 3 H2O + H+ + phosphate  (cytosol)
   Genes: ICY_RS04140 and ICY_RS04140

11. Methenyltetrahydrofolate Cyclohydrolase (MTHFC), EC 3.5.4.9
   H2O + 5,10-Methenyltetrahydrofolate <-> 10-Formyltetrahydrofolate + H+  (cytosol)
   Genes: (WP_033657169.1 or ICY_RS13515) or (ICY_RS05490 and ICY_RS05490)

12. Glutamate formiminotransferase (EC 2.1.2.5) @ Glutamate formyltransferase (GLUFORT)
   5-Formiminotetrahydrofolate + L-glutamate <-> N-Formimidoyl-L-glutamate + H+ + 5,6,7,8-Tetrahydrofolate  (cytosol)
   Genes: WP_000978790.1 or ICY_RS07065

13. Glycine Cleavage System (GLYCL), EC 2.1.2.10
   Glycine + NAD+ + 5,6,7,8-Tetrahydrofolate -> CO2 + 5,10-Methylenetetrahydrofolate + NADH + Ammonium  (cytosol)
   Genes: WP_000088575.1 or ICY_RS21800

14. methylenetetrahydrofolate reductase NADPH2 (METFR), EC 1.5.1.20
   5-Methyltetrahydrofolate + NADP+ <-> 2 H+ + 5,10-Methylenetetrahydrofolate + NADPH  (cytosol)
   Genes: ICY_RS05125

15. Methylenetetrahydrofolate Dehydrogenase (NADP) (MTHFD), EC 1.5.1.5
   5,10-Methylenetetrahydrofolate + NADP+ <-> 5,10-Methenyltetrahydrofolate + NADPH  (cytosol)
   Genes: ICY_RS05490 and ICY_RS05490

16. aminomethyltransferase (FOMETR)
   5-formyltetrahydrofolate(2-) + H+ <-> H2O + 5,10-Methenyltetrahydrofolate  (cytosol)
   Genes: ICY_RS21800 or WP_000088575.1

17. rxn03005 (THFHL)
   N2-Formyl-N1-(5-phospho-D-ribosyl)glycinamide + 2 H+ + 5,6,7,8-Tetrahydrofolate <-> N1-(5-Phospho-D-ribosyl)glycinamide + H2O + 5,10-Methenyltetrahydrofolate  (cytosol)
   Genes: ICY_RS21800 or WP_000088575.1

18. dihydropteroate synthase (FOLD3), EC 2.5.1.15
   2-Amino-4-hydroxy-6-hydroxymethyl-7,8-dihydropteridine diphosphate + 4-Aminobenzoate -> Dihydropteroate + Diphosphate  (cytosol)
   Genes: 1053181.3.4956_16.peg

19. alkaline phosphatase (Dihydroneopterin) (AKP1), EC 3.1.3.1
   7,8-dihydroneopterin 3-triphosphate(4-) + 3 H2O -> Dihydroneopterin + 2 H+ + 3 phosphate  (cytosol)
   Genes: ICY_RS04685 or ICY_RS10390 or WP_000434881.1 or WP_000455367.1 or WP_000435011.1 or WP_000454871.1 or WP_000183421.1 or WP_000714903.1

20. dihydroneopterin aldolase (DHNPA), EC 4.1.2.25
   Dihydroneopterin -> 2-Amino-4-hydroxy-6-hydroxymethyl-7,8-dihydropteridine + glycolaldehyde  (cytosol)
   Genes: 1053181.3.4955_7.peg

21. 2-amino-4-hydroxy-6-hydroxymethyldihydropteridine diphosphokinase (HPPK), EC 2.7.6.3
   2-Amino-4-hydroxy-6-hydroxymethyl-7,8-dihydropteridine + ATP -> 2-Amino-4-hydroxy-6-hydroxymethyl-7,8-dihydropteridine diphosphate + AMP + H+  (cytosol)
   Genes: 1053181.3.4954.peg

22. Meso-diaminopimelate D-dehydrogenase (DAPMDH), EC 1.4.1.16
   meso-2,6-Diaminoheptanedioate + H2O + NADP+ <-> H+ + L-2-Amino-6-oxopimelate + NADPH + Ammonium  (cytosol)
   Genes: 1053181.3.3353.peg

23. Dihydroneopterin triphosphate pyrophosphatase (DNTPPA), EC 3.6.1.-
   7,8-dihydroneopterin 3-triphosphate(4-) + H2O -> Dihydroneopterin monophosphate + H+ + Diphosphate  (cytosol)

24. Dihydroneopterin monophosphate dephosphorylase (DNMPPA), EC 3.6.1.-
   Dihydroneopterin monophosphate + H2O -> Dihydroneopterin + phosphate  (cytosol)

25. 5-Formethyltetrahydrofolate Cyclo-Ligase (FTHFCL), EC 6.3.3.2
   5-formyltetrahydrofolate(2-) + ATP -> ADP + 5,10-Methenyltetrahydrofolate + phosphate  (cytosol)
   Genes: ICY_RS05075 or WP_000656856.1 or WP_000366593.1

26. GTP 7, 8-8, 9-Dihydrolase (r0120), EC 3.5.4.16
   GTP + H2O -> Formamidopyrimidine nucleoside triphosphate  (cytosol)
   Genes: ICY_RS16000 or (ICY_RS10235 or WP_001249608.1)

27. Formamidopyrimidine Nucleoside Triphosphate 7, 8-8, 9-Dihydrolase (r0775), EC 3.5.4.16
   Formamidopyrimidine nucleoside triphosphate + H2O -> 2,5-Diaminopyrimidine nucleoside triphosphate + Formate + H+  (cytosol)
   Genes: ICY_RS16000 or (ICY_RS10235 or WP_001249608.1)

28. GTP 7, 8-8, 9-Dihydrolase (r0777), EC 3.5.4.16
   2,5-Diaminopyrimidine nucleoside triphosphate -> 2,5-Diamino-6-(5-triphosphoryl-3,4-trihydroxy-2-oxopentyl)- amino-4-oxopyrimidine  (cytosol)
   Genes: ICY_RS16000 or (ICY_RS10235 or WP_001249608.1)

29. 2-Amino-4-Hydroxy-6- (Erythro-1, 2, 3-Trihydroxypropyl) Dihydropteridine Triphosphate 7, 8-8, 9-Dihydrolase (r0708), EC 3.5.4.16
   7,8-dihydroneopterin 3-triphosphate(4-) + H2O -> 2,5-Diamino-6-(5-triphosphoryl-3,4-trihydroxy-2-oxopentyl)- amino-4-oxopyrimidine  (cytosol)
   Genes: ICY_RS16000 or (WP_001249608.1 or ICY_RS10235)